SRR9275538.asm1 (Gibbons-Lab/2021_microbiome_course_data): Membrane Lipid Metabolism
Organism: an organism or community that the file does not name
34 reactions and 4 genes.
The model file names no subsystems; reactions are grouped by the subsystem or pathway that their identifiers have in BiGG, VMH, KEGG or MetaCyc, so a group may be only a fragment of its pathway.

- Acetyl-CoA + Hexanoyl-CoA (n-C6:0CoA) ⇌ 3-Oxooctanoyl-CoA + Coenzyme A in the cytosol. Acetyl-CoA C-acyltransferase (hexanoyl-CoA) (r) (EC 2.3.1.9), no gene assigned.
- 3-Oxooctanoyl-CoA + H+ + Nicotinamide adenine dinucleotide - reduced ⇌ (S)-3-Hydroxyoctanoyl-CoA + Nicotinamide adenine dinucleotide in the cytosol. 3-hydroxyacyl-CoA dehydrogenase (3-oxooctanoyl-CoA) (EC 1.1.1.211, 1.1.1.35), encoded by k141_27_26.
- (S)-3-Hydroxyoctanoyl-CoA ⇌ H2O + Trans-Oct-2-enoyl-CoA in the cytosol. 3-hydroxyacyl-CoA dehydratase (3-hydroxyoctanoyl-CoA) (EC 4.2.1.17, 4.2.1.74), encoded by k141_27_26.
- Flavin adenine dinucleotide oxidized + Octanoyl-CoA (n-C8:0CoA) ⇌ Flavin adenine dinucleotide reduced + Trans-Oct-2-enoyl-CoA in the cytosol. Acyl-CoA dehydrogenase (octanoyl-CoA) (EC 1.3.3.6, 1.3.8.7, 1.3.8.8, 1.3.99.-, 1.3.99.3), no gene assigned.
- (S)-3-Hydroxyoctanoyl-CoA + Nicotinamide adenine dinucleotide → 3-Oxooctanoyl-CoA + H+ + Nicotinamide adenine dinucleotide - reduced in the cytosol. 3-hydroxyacyl-CoA dehydrogenase (3-oxooctanoyl-CoA) (EC 1.1.1.211, 1.1.1.35), encoded by k141_27_26.
- Acetyl-CoA + Octanoyl-CoA (n-C8:0CoA) ⇌ 3-Oxodecanoyl-CoA + Coenzyme A in the cytosol. Acetyl-CoA C-acyltransferase (octanoyl-CoA) (r) (EC 2.3.1.16, 2.3.1.9), no gene assigned.
- 3-Oxodecanoyl-CoA + H+ + Nicotinamide adenine dinucleotide - reduced ⇌ (S)-3-Hydroxydecanoyl-CoA + Nicotinamide adenine dinucleotide in the cytosol. 3-hydroxyacyl-CoA dehydrogenase (3-oxodecanoyl-CoA) (EC 1.1.1.211, 1.1.1.35), encoded by k141_27_26.
- (S)-3-Hydroxydecanoyl-CoA ⇌ Trans-Dec-2-enoyl-CoA + H2O in the cytosol. 3-hydroxyacyl-CoA dehydratase (3-hydroxydecanoyl-CoA) (EC 4.2.1.17, 4.2.1.74), encoded by k141_27_26.
- (S)-3-Hydroxydecanoyl-CoA + Nicotinamide adenine dinucleotide → 3-Oxodecanoyl-CoA + H+ + Nicotinamide adenine dinucleotide - reduced in the cytosol. 3-hydroxyacyl-CoA dehydrogenase (3-oxodecanoyl-CoA) (EC 1.1.1.211, 1.1.1.35), encoded by k141_27_26.
- Acetyl-CoA + ATP + Bicarbonate → ADP + H+ + Malonyl CoA + Phosphate in the cytosol. Acetyl-CoA carboxylase (EC 6.4.1.2), encoded by k141_6_7 or k141_6_8 or (k141_6_7 and k141_6_8).
- Acyl carrier protein + Malonyl CoA ⇌ Coenzyme A + Malonyl-[acyl-carrier protein] in the cytosol. Malonyl-CoA-ACP transacylase (EC 2.3.1.-, 2.3.1.0, 2.3.1.39, 2.3.1.85, 2.3.1.86), encoded by k141_6_9.
- Tetradecenoyl-CoA (n-C14:1CoA) ⇌ Trans-Tetradec-2-enoyl-CoA in the cytosol. 3-cis-2-trans-enoyl-CoA isomerase (EC 5.3.3.8), encoded by k141_27_26.
- (S)-3-Hydroxytetradecanoyl-CoA ⇌ H2O + Trans-Tetradec-2-enoyl-CoA in the cytosol. 3-hydroxyacyl-CoA dehydratase (3-hydroxytetradecanoyl-CoA) (EC 4.2.1.17, 4.2.1.74), encoded by k141_27_26.
- Hexadecenoyl-CoA (n-C16:1CoA) ⇌ Trans-Hexadec-2-enoyl-CoA in the cytosol. 3-cis-2-trans-enoyl-CoA isomerase (EC 5.3.3.8), encoded by k141_27_26.
- (S)-3-Hydroxyhexadecanoyl-CoA ⇌ H2O + Trans-Hexadec-2-enoyl-CoA in the cytosol. 3-hydroxyacyl-CoA dehydratase (3-hydroxyhexadecanoyl-CoA) (EC 4.2.1.17, 4.2.1.74), encoded by k141_27_26.
- Octadecenoyl-CoA (n-C18:1CoA) ⇌ Trans-Octadec-2-enoyl-CoA in the cytosol. 3-cis-2-trans-enoyl-CoA isomerase (EC 5.3.3.8), encoded by k141_27_26.
- (S)-3-Hydroxyoctadecanoyl-CoA ⇌ H2O + Trans-Octadec-2-enoyl-CoA in the cytosol. 3-hydroxyacyl-CoA dehydratase (3-hydroxyoctadecanoyl-CoA) (EC 4.2.1.134, 4.2.1.17), encoded by k141_27_26.
- 3-Ocopentanoyl-CoA + H+ + Nicotinamide adenine dinucleotide - reduced ⇌ 3-Hydroxypentoyl-CoA + Nicotinamide adenine dinucleotide in the cytosol. 3-hydroxyacyl-CoA dehydrogenase (3-hydroxyacyl-CoA dehydrogenase (3-oxovaleryl-CoA)), encoded by k141_27_26.
- 3-Hydroxypentoyl-CoA ⇌ H2O + Pent-2-enoyl-CoA in the cytosol. 3-hydroxyacyl-CoA dehydratase (3-hydroxypentanoyl-CoA), encoded by k141_27_26.
- (S)-3-Hydroxybutanoyl-CoA ⇌ Crotonoyl-CoA + H2O in the cytosol. 3-hydroxyacyl-CoA dehydratase (3-hydroxybutanoyl-CoA) (EC 4.2.1.150, 4.2.1.17, 4.2.1.55), encoded by k141_27_26.
- (S)-3-Hydroxyhexanoyl-CoA ⇌ H2O + Trans-Hex-2-enoyl-CoA in the cytosol. 3-hydroxyacyl-CoA dehydratase (3-hydroxyhexanoyl-CoA) (EC 4.2.1.17, 4.2.1.74), encoded by k141_27_26.
- (S)-3-Hydroxydodecanoyl-CoA ⇌ Trans-Dodec-2-enoyl-CoA + H2O in the cytosol. 3-hydroxyacyl-CoA dehydratase (3-hydroxydodecanoyl-CoA) (EC 4.2.1.17, 4.2.1.74), encoded by k141_27_26.
- Acetoacetyl-CoA + H+ + Nicotinamide adenine dinucleotide - reduced ⇌ (S)-3-Hydroxybutanoyl-CoA + Nicotinamide adenine dinucleotide in the cytosol. 3-hydroxyacyl-CoA dehydrogenase (acetoacetyl-CoA) (EC 1.1.1.35), encoded by k141_27_26.
- (S)-3-Hydroxybutanoyl-CoA + Nicotinamide adenine dinucleotide → Acetoacetyl-CoA + H+ + Nicotinamide adenine dinucleotide - reduced in the cytosol. 3-hydroxyacyl-CoA dehydrogenase (acetoacetyl-CoA) (EC 1.1.1.35), encoded by k141_27_26.
- 3-Oxohexanoyl-CoA + H+ + Nicotinamide adenine dinucleotide - reduced ⇌ (S)-3-Hydroxyhexanoyl-CoA + Nicotinamide adenine dinucleotide in the cytosol. 3-hydroxyacyl-CoA dehydrogenase (3-oxohexanoyl-CoA) (EC 1.1.1.211, 1.1.1.35), encoded by k141_27_26.
- (S)-3-Hydroxyhexanoyl-CoA + Nicotinamide adenine dinucleotide → 3-Oxohexanoyl-CoA + H+ + Nicotinamide adenine dinucleotide - reduced in the cytosol. 3-hydroxyacyl-CoA dehydrogenase (3-oxohexanoyl-CoA) (EC 1.1.1.211, 1.1.1.35), encoded by k141_27_26.
- 3-Oxododecanoyl-CoA + H+ + Nicotinamide adenine dinucleotide - reduced ⇌ (S)-3-Hydroxydodecanoyl-CoA + Nicotinamide adenine dinucleotide in the cytosol. 3-hydroxyacyl-CoA dehydrogenase (3-oxododecanoyl-CoA) (EC 1.1.1.211, 1.1.1.35), encoded by k141_27_26.
- (S)-3-Hydroxydodecanoyl-CoA + Nicotinamide adenine dinucleotide → 3-Oxododecanoyl-CoA + H+ + Nicotinamide adenine dinucleotide - reduced in the cytosol. 3-hydroxyacyl-CoA dehydrogenase (3-oxododecanoyl-CoA) (EC 1.1.1.211, 1.1.1.35), encoded by k141_27_26.
- 3-Oxotetradecanoyl-CoA + H+ + Nicotinamide adenine dinucleotide - reduced ⇌ (S)-3-Hydroxytetradecanoyl-CoA + Nicotinamide adenine dinucleotide in the cytosol. 3-hydroxyacyl-CoA dehydrogenase (3-oxotetradecanoyl-CoA) (EC 1.1.1.211, 1.1.1.35), encoded by k141_27_26.
- (S)-3-Hydroxytetradecanoyl-CoA + Nicotinamide adenine dinucleotide → 3-Oxotetradecanoyl-CoA + H+ + Nicotinamide adenine dinucleotide - reduced in the cytosol. 3-hydroxyacyl-CoA dehydrogenase (3-oxotetradecanoyl-CoA) (EC 1.1.1.211, 1.1.1.35), encoded by k141_27_26.
- 3-Oxohexadecanoyl-CoA + H+ + Nicotinamide adenine dinucleotide - reduced ⇌ (S)-3-Hydroxyhexadecanoyl-CoA + Nicotinamide adenine dinucleotide in the cytosol. 3-hydroxyacyl-CoA dehydrogenase (3-oxohexadecanoyl-CoA) (EC 1.1.1.211, 1.1.1.35), encoded by k141_27_26.
- (S)-3-Hydroxyhexadecanoyl-CoA + Nicotinamide adenine dinucleotide → 3-Oxohexadecanoyl-CoA + H+ + Nicotinamide adenine dinucleotide - reduced in the cytosol. 3-hydroxyacyl-CoA dehydrogenase (3-oxohexadecanoyl-CoA) (EC 1.1.1.211, 1.1.1.35), encoded by k141_27_26.
- 3-Oxooctadecanoyl-CoA + H+ + Nicotinamide adenine dinucleotide - reduced ⇌ (S)-3-Hydroxyoctadecanoyl-CoA + Nicotinamide adenine dinucleotide in the cytosol. 3-hydroxyacyl-CoA dehydrogenase (3-oxooctadecanoyl-CoA), peroxisomal (EC 1.1.1.35), encoded by k141_27_26.
- (S)-3-Hydroxyoctadecanoyl-CoA + Nicotinamide adenine dinucleotide → 3-Oxooctadecanoyl-CoA + H+ + Nicotinamide adenine dinucleotide - reduced in the cytosol. 3-hydroxyacyl-CoA dehydrogenase (3-oxooctadecanoyl-CoA) (EC 1.1.1.35), encoded by k141_27_26.

Genes: k141_6_7, k141_6_8, k141_27_26, k141_6_9